NAD metabolism in Mycobacterium abscessus M139
Subsystem of AGORA2 Mycobacterium abscessus M139, a genome-scale metabolic model of Mycobacterium abscessus M139, version 2.01. It holds 17 reactions and 19 genes.
Reactions are grouped by the subsystem they have in other AGORA2 strains.

- L-aspartate + H2O + O2 → Hydrogen peroxide + Ammonium + Oxaloacetate in the cytoplasm. L-aspartate oxidase (EC 1.4.3.16), encoded by Y1C_RS0105230.
- L-aspartate + Fumarate → H+ + Iminoaspartate + Succinate in the cytoplasm. L-aspartate oxidase (EC 1.4.3.16), no gene assigned.
- Dihydroxyacetone phosphate + Iminoaspartate → 2 H2O + phosphate + quinolinate(2-) in the cytoplasm. quinolinate synthase (EC 4.1.99.-), encoded by 1175632.3.1040.peg.
- 2 H+ + 5-Phospho-alpha-D-ribose 1-diphosphate + quinolinate(2-) → CO2 + Nicotinate D-ribonucleotide + Diphosphate in the cytoplasm. Nicotinate-Nucleotide Diphosphorylase (Carboxylating) (EC 2.4.2.19), encoded by 1175632.3.1042.peg.
- ATP + H+ + Nicotinate D-ribonucleotide → Deamino-NAD+ + Diphosphate in the cytoplasm. Nicotinate-Nucleotide Adenylyltransferase (EC 2.7.7.1, 2.7.7.18), encoded by 1175632.3.2098_4.peg.
- ATP + Deamino-NAD+ + Ammonium → AMP + H+ + NAD+ + Diphosphate in the cytoplasm. NAD synthase (nh3) (EC 6.3.1.5, 6.3.5.1), encoded by 1175632.3.201.peg or 1175632.3.2808.peg.
- ATP + Deamino-NAD+ + L-glutamine + H2O → AMP + L-glutamate + H+ + NAD+ + Diphosphate in the cytoplasm. NAD Synthase (Glutamine-Hydrolysing) (EC 6.3.5.1), encoded by Y1C_RS0114020.
- 5,6-Dimethylbenzimidazole + Nicotinate D-ribonucleotide → N1-(5-Phospho-alpha-D-ribosyl)-5,6-dimethylbenzimidazole + H+ + Nicotinate in the cytoplasm. Nicotinate-nucleotide dimethylbenzimidazole phosphoribosyltransferase (EC 2.4.2.21), encoded by Y1C_RS0109225.
- H+ + Nicotinate + 5-Phospho-alpha-D-ribose 1-diphosphate → Nicotinate D-ribonucleotide + Diphosphate in the cytoplasm. NAPRTase (EC 2.4.2.11), encoded by Y1C_RS0111280.
- H+ + Nicotinate + alpha-D-Ribose 1-phosphate ⇌ Nicotinate D-ribonucleoside + phosphate in the cytoplasm. nucleotide phosphatase (EC 2.4.2.1), encoded by Y1C_RS0102215.
- L-aspartate + O2 → Hydrogen peroxide + H+ + Iminoaspartate in the cytoplasm. L-aspartate oxidase (EC 1.4.3.16), encoded by 1175632.3.1041.peg.
- ATP + NAD+ → ADP + H+ + NADP+ in the cytoplasm. NAD Kinase (EC 2.7.1.23), encoded by Y1C_RS0106940.
- dTTP + NAD+ → dTDP + H+ + NADP+ in the cytoplasm. NAD kinase (dTTP) (EC 2.7.1.23), encoded by Y1C_RS0106940.
- phosphate + N-Ribosylnicotinamide ⇌ H+ + Nicotinamide + alpha-D-Ribose 1-phosphate in the cytoplasm. Purine-Nucleoside Phosphorylase (EC 2.4.2.-, 2.4.2.1), encoded by Y1C_RS0102215.
- H2O + Nicotinamide → Nicotinate + Ammonium in the cytoplasm. nicotinamidase (EC 3.5.1.19), encoded by Y1C_RS0109775 or Y1C_RS0111290 or Y1C_RS0105990.
- NAD+ + NADPH ⇌ NADH + NADP+ in the cytoplasm. NAD(P) transhydrogenase (B-specific) (EC 1.6.1.1), encoded by Y1C_RS0114900 or Y1C_RS0116995 or Y1C_RS0117000 or Y1C_RS0116990.
- 2 H+ [extracellular] + NADH [cytoplasm] + NADP+ [cytoplasm] → 2 H+ [cytoplasm] + NAD+ [cytoplasm] + NADPH [cytoplasm]. NAD(P) transhydrogenase (EC 1.6.1.1), encoded by ((Y1C_RS0117000 or Y1C_RS0116995) and Y1C_RS0116990) or Y1C_RS0114900.